# Inositol phosphate metabolism - Bacillus velezensis CAU B946
KEGG pathway baq00562
Organism: Bacillus velezensis CAU B946 (Prokaryotes > Bacteria > Bacilli > Bacillus)
Projected from a reference pathway through KEGG orthologs, so not all of it need apply to this organism.
Class: Metabolism > Carbohydrate metabolism

Reactions
- 1D-myo-Inositol 3-phosphate => myo-Inositol. 1D-myo-Inositol 3-phosphate + H2O <=> myo-Inositol + Orthophosphate (R01187, EC 3.1.3.25). Catalysed by myo-inositol-1(or 4)-monophosphatase: yktc1 (BACAU_0161), suhB1 (BACAU_1427).
- Inositol 1-phosphate => myo-Inositol. Inositol 1-phosphate + H2O <=> myo-Inositol + Orthophosphate (R01185, EC 3.1.3.25). Catalysed by myo-inositol-1(or 4)-monophosphatase: yktc1, suhB1.
- myo-Inositol <=> 2,4,6/3,5-Pentahydroxycyclohexanone. myo-Inositol + NAD+ <=> 2,4,6/3,5-Pentahydroxycyclohexanone + NADH + H+ (R01183, EC 1.1.1.18). Catalysed by myo-inositol 2-dehydrogenase / D-chiro-inositol 1-dehydrogenase: iolG (BACAU_3686).
- 2,4,6/3,5-Pentahydroxycyclohexanone <=> 3D-3,5/4-Trihydroxycyclohexane-1,2-dione. 2,4,6/3,5-Pentahydroxycyclohexanone <=> 3D-3,5/4-Trihydroxycyclohexane-1,2-dione + H2O (R02782, EC 4.2.1.44). Catalysed by inosose dehydratase: iolE (BACAU_3688).
- 3D-3,5/4-Trihydroxycyclohexane-1,2-dione => 5-Deoxy-D-glucuronate. 3D-3,5/4-Trihydroxycyclohexane-1,2-dione + H2O <=> 5-Deoxy-D-glucuronate (R08603, EC 3.7.1.22). Catalysed by 3D-(3,5/4)-trihydroxycyclohexane-1,2-dione acylhydrolase (decyclizing): iolD (BACAU_3689).
- 5-Deoxy-D-glucuronate <=> 2-Deoxy-5-keto-D-gluconic acid (R08503, EC 5.3.1.30). Catalysed by 5-deoxy-glucuronate isomerase: iolB (BACAU_3691).
- 2-Deoxy-5-keto-D-gluconic acid => 2-Deoxy-5-keto-D-gluconic acid 6-phosphate. 2-Deoxy-5-keto-D-gluconic acid + ATP <=> 2-Deoxy-5-keto-D-gluconic acid 6-phosphate + ADP (R05661, EC 2.7.1.92). Catalysed by 5-dehydro-2-deoxygluconokinase: iolC (BACAU_3690).
- 2-Deoxy-5-keto-D-gluconic acid 6-phosphate => Glycerone phosphate + 3-Oxopropanoate. 2-Deoxy-5-keto-D-gluconic acid 6-phosphate <=> 3-Oxopropanoate + Glycerone phosphate (R05378, EC 4.1.2.29). Catalysed by 6-phospho-5-dehydro-2-deoxy-D-gluconate aldolase: fba (BACAU_3683).
- 3-Oxopropanoate => Acetyl-CoA. 3-Oxopropanoate + CoA + NAD+ <=> Acetyl-CoA + CO2 + NADH + H+ (R00705, EC 1.2.1.18, 1.2.1.27). Catalysed by malonate-semialdehyde dehydrogenase (acetylating) / methylmalonate-semialdehyde dehydrogenase: mmsA (BACAU_3692).
- 3-Oxopropanoate => Acetyl-CoA. 3-Oxopropanoate + CoA + NADP+ <=> Acetyl-CoA + CO2 + NADPH + H+ (R00706, EC 1.2.1.18). Catalysed by malonate-semialdehyde dehydrogenase (acetylating) / methylmalonate-semialdehyde dehydrogenase: mmsA.
- Glycerone phosphate => D-Glyceraldehyde 3-phosphate. D-Glyceraldehyde 3-phosphate <=> Glycerone phosphate (R01015, EC 5.3.1.1). Catalysed by triosephosphate isomerase (TIM): tpiA (BACAU_3154).
- myo-Inositol 4-phosphate => myo-Inositol. myo-Inositol 4-phosphate + H2O <=> myo-Inositol + Orthophosphate (R01186, EC 3.1.3.25). Catalysed by myo-inositol-1(or 4)-monophosphatase: yktc1, suhB1.
- Phytic acid => D-myo-Inositol 1,2,4,5,6-pentakisphosphate. Phytic acid + H2O <=> D-myo-Inositol 1,2,4,5,6-pentakisphosphate + Orthophosphate (R03371, EC 3.1.3.8). Catalysed by 3-phytase: phy (BACAU_1965).
- 1D-chiro-Inositol <=> 1-Keto-D-chiro-inositol. 1D-chiro-Inositol + NAD+ <=> 1-Keto-D-chiro-inositol + NADH + H+ (R09951, EC 1.1.1.369). Catalysed by myo-inositol 2-dehydrogenase / D-chiro-inositol 1-dehydrogenase: iolG.
- 1-Keto-D-chiro-inositol <=> 2,4,6/3,5-Pentahydroxycyclohexanone (R09952, EC 5.3.99.11). Catalysed by 2-keto-myo-inositol isomerase: iolI (BACAU_3684).
- scyllo-Inositol <=> 2,4,6/3,5-Pentahydroxycyclohexanone. scyllo-Inositol + NAD+ <=> 2,4,6/3,5-Pentahydroxycyclohexanone + NADH + H+ (R09953, EC 1.1.1.370). Catalysed by scyllo-inositol 2-dehydrogenase (NAD+): yisS (BACAU_1058).
- scyllo-Inositol <=> 2,4,6/3,5-Pentahydroxycyclohexanone. scyllo-Inositol + NADP+ <=> 2,4,6/3,5-Pentahydroxycyclohexanone + NADPH + H+ (R09954, EC 1.1.1.371, 1.1.1.-). Catalysed by scyllo-inositol 2-dehydrogenase (NADP+): yvaA (BACAU_3096); scyllo-inositol 2-dehydrogenase (NADP+): yulF (BACAU_2852).
